Generic genome-scale metabolic model of Homo sapiens (QuantitativeBiology/ai-hackathon-humangem): Beta oxidation of unsaturated fatty acids (n-7) (mitochondrial)
Organism: Homo sapiens
17 reactions and 12 genes.

- (13Z)-eicosenoyl-CoA + FAD -> FADH2 + trans,cis-2,13-eicosadienoyl-CoA in the mitochondria. medium-chain acyl-CoA dehydrogenase ((13Z)-eicosenoyl-CoA) (EC 1.3.8.7, 1.3.8.8, 1.3.8.9, 1.3.99.-), encoded by ACADVL or ACADL or ACADM or ACAD9.
- H2O + trans,cis-2,13-eicosadienoyl-CoA -> 3(S)-hydroxy-13-cis-eicosenoyl-CoA in the mitochondria. hydroxyacyl-CoA dehydrogenase trifunctional multienzyme complex (EC 4.2.1.17), encoded by HADHA.
- 3(S)-hydroxy-13-cis-eicosenoyl-CoA + NAD+ -> 3-oxo-13-cis-eicosenoyl-CoA + H+ + NADH in the mitochondria. 3-hydroxyacyl-CoA dehydrogenase (3(S)-hydroxy-13-cis-eicosenoyl-CoA) (EC 1.1.1.35, 1.1.1.211), encoded by HSD17B10 and HADHA and HADH.
- 3-oxo-13-cis-eicosenoyl-CoA + CoA -> acetyl-CoA + cis-vaccenoyl-CoA in the mitochondria. acetyl-CoA C-acyltransferase (3-oxo-13-cis-eicosenoyl-CoA) (EC 2.3.1.16, 1.1.1.211), encoded by HADHA and HADHB and ACAA2.
- cis-vaccenoyl-CoA + FAD -> FADH2 + trans,cis-octadeca-2,11-dienoyl-CoA in the mitochondria. medium-chain acyl-CoA dehydrogenase (cis-vaccenoyl-CoA) (EC 1.3.8.7, 1.3.8.8, 1.3.8.9, 1.3.99.-), encoded by ACADVL or ACADL or ACADM or ACAD9.
- H2O + trans,cis-octadeca-2,11-dienoyl-CoA -> (S)-3-hydroxy-11-cis-octadecenoyl-CoA in the mitochondria. hydroxyacyl-CoA dehydrogenase trifunctional multienzyme complex (EC 4.2.1.17), encoded by HADHA.
- (S)-3-hydroxy-11-cis-octadecenoyl-CoA + NAD+ -> 3-oxo-11-cis-octadecenoyl-CoA + H+ + NADH in the mitochondria. 3-hydroxyacyl-CoA dehydrogenase ((S)-3-hydroxy-11-cis-octadecenoyl-CoA) (EC 1.1.1.35, 1.1.1.211), encoded by HSD17B10 and HADHA and HADH.
- 3-oxo-11-cis-octadecenoyl-CoA + CoA -> acetyl-CoA + palmitoleoyl-CoA in the mitochondria. acetyl-CoA C-acyltransferase (3-oxo-11-cis-octadecenoyl-CoA) (EC 2.3.1.16, 1.1.1.211), encoded by HADHA and HADHB and ACAA2.
- FAD + palmitoleoyl-CoA -> FADH2 + trans,cis-hexadeca-2,9-dienoyl-CoA in the mitochondria. medium-chain acyl-CoA dehydrogenase (palmitoleoyl-CoA) (EC 1.3.8.7, 1.3.8.8, 1.3.8.9, 1.3.99.-), encoded by ACADVL or ACADL or ACADM or ACAD9. PMID 1047780, 8973539, 11135616.
- H2O + trans,cis-hexadeca-2,9-dienoyl-CoA -> (S)-3-hydroxypalmitoleoyl-CoA in the mitochondria. hydroxyacyl-CoA dehydrogenase trifunctional multienzyme complex (EC 4.2.1.17), encoded by HADHA. PMID 9920399, 10407780, 9568246, 7923814.
- (S)-3-hydroxypalmitoleoyl-CoA + NAD+ -> 3-oxopalmitoleoyl-CoA + H+ + NADH in the mitochondria. 3-hydroxyacyl-CoA dehydrogenase ((S)-3-hydroxypalmitoleoyl-CoA) (EC 1.1.1.35, 1.1.1.211), encoded by HSD17B10 and HADHA and HADH. PMID 7923814, 8319713, 11427448, 9920399.
- 3-oxopalmitoleoyl-CoA + CoA -> (7Z)-tetradecenoyl-CoA + acetyl-CoA in the mitochondria. acetyl-CoA C-acyltransferase (3-oxopalmitoleoyl-CoA) (EC 2.3.1.16, 1.1.1.211), encoded by HADHA and HADHB and ACAA2. PMID 7923814, 9920399, 9568246.
- (7Z)-tetradecenoyl-CoA + FAD -> FADH2 + trans,cis-myristo-2,7-dienoyl-CoA in the mitochondria. medium-chain acyl-CoA dehydrogenase ((7Z)-tetradecenoyl-CoA) (EC 1.3.8.7, 1.3.8.8, 1.3.8.9, 1.3.99.-), encoded by ACADVL or ACADL or ACADM or ACAD9. PMID 1047780, 8973539, 11135616.
- H2O + trans,cis-myristo-2,7-dienoyl-CoA -> cis-(3S)-hydroxytetradec-7-enoyl-CoA in the mitochondria. hydroxyacyl-CoA dehydrogenase trifunctional multienzyme complex (EC 4.2.1.17), encoded by HADHA. PMID 9568246, 7923814, 9920399, 10407780.
- cis-(3S)-hydroxytetradec-7-enoyl-CoA + NAD+ -> 3-oxomyrist-7-enoyl-CoA + H+ + NADH in the mitochondria. 3-hydroxyacyl-CoA dehydrogenase (cis-(3S)-hydroxytetradec-7-enoyl-CoA) (EC 1.1.1.35, 1.1.1.211), encoded by HSD17B10 and HADHA and HADH. PMID 8319713, 11427448, 9920399, 7923814.
- 3-oxomyrist-7-enoyl-CoA + CoA -> (5Z)-dodecenoyl-CoA + acetyl-CoA in the mitochondria. acetyl-CoA C-acyltransferase (3-oxomyrist-7-enoyl-CoA) (EC 2.3.1.16, 1.1.1.211), encoded by HADHA and HADHB and ACAA2. PMID 9920399, 9568246, 7923814.
- (2E)-dodecenoyl-CoA <-> (5Z)-dodecenoyl-CoA in the mitochondria. 3-cis-Dodecenoyl-CoA delta3-cis-delta2-trans-isomerase (EC 5.3.3.8, 5.3.3.-), encoded by ECH1 or ECI1 or ECI2. PMID 8486162.